# Degradation of aromatic compounds - Bordetella petrii
KEGG pathway bpt01220
Organism: Bordetella petrii (Prokaryotes > Bacteria > Betaproteobacteria > Bordetella)
Genes are placed on KEGG's reference pathway by orthology. The organism may not use every step.
Class: Pathway map

[Benzoate degradation, benzoate => catechol / methylbenzoate => methylcatechol (module M00551, complete in this genome)]
(1) Benzoate => (1R,6S)-1,6-Dihydroxycyclohexa-2,4-diene-1-carboxylate. Benzoate + NADH + H+ + Oxygen <=> (1R,6S)-1,6-Dihydroxycyclohexa-2,4-diene-1-carboxylate + NAD+ (R05621, EC 1.14.12.10). Catalysed by benzoate/toluate 1,2-dioxygenase subunit alpha: benA (Bpet1399); benzoate/toluate 1,2-dioxygenase subunit beta: benB (Bpet1398); benzoate/toluate 1,2-dioxygenase reductase component: benC (Bpet1397).
(2) (1R,6S)-1,6-Dihydroxycyclohexa-2,4-diene-1-carboxylate => Catechol. (1R,6S)-1,6-Dihydroxycyclohexa-2,4-diene-1-carboxylate + NAD+ <=> Catechol + NADH + CO2 + H+ (R00813, EC 1.3.1.25). Catalysed by dihydroxycyclohexadiene carboxylate dehydrogenase: benD (Bpet1396).
(3) New starting compound: Toluate => cis-1,2-Dihydroxy-4-methylcyclohexa-3,5-diene-1-carboxylate. Toluate + Oxygen + NADH + H+ <=> cis-1,2-Dihydroxy-4-methylcyclohexa-3,5-diene-1-carboxylate + NAD+ (R05290, EC 1.14.12.-). Catalysed by benzoate/toluate 1,2-dioxygenase subunit alpha: benA; benzoate/toluate 1,2-dioxygenase subunit beta: benB; benzoate/toluate 1,2-dioxygenase reductase component: benC.
(4) cis-1,2-Dihydroxy-4-methylcyclohexa-3,5-diene-1-carboxylate => 4-Methylcatechol. cis-1,2-Dihydroxy-4-methylcyclohexa-3,5-diene-1-carboxylate + NAD+ <=> 4-Methylcatechol + CO2 + NADH + H+ (R05292, EC 1.3.1.67). Catalysed by dihydroxycyclohexadiene carboxylate dehydrogenase: benD.
(5) New starting compound: o-Toluate => 1,2-Dihydroxy-6-methylcyclohexa-3,5-dienecarboxylate. o-Toluate + Oxygen + NADH + H+ <=> 1,2-Dihydroxy-6-methylcyclohexa-3,5-dienecarboxylate + NAD+ (R05428, EC 1.14.12.-). Catalysed by benzoate/toluate 1,2-dioxygenase subunit alpha: benA; benzoate/toluate 1,2-dioxygenase subunit beta: benB; benzoate/toluate 1,2-dioxygenase reductase component: benC.
(6) 1,2-Dihydroxy-6-methylcyclohexa-3,5-dienecarboxylate => 2,3-Dihydroxytoluene. 1,2-Dihydroxy-6-methylcyclohexa-3,5-dienecarboxylate + NAD+ <=> 2,3-Dihydroxytoluene + NADH + CO2 + H+ (R05314, EC 1.3.1.68). Catalysed by dihydroxycyclohexadiene carboxylate dehydrogenase: benD.
(7) New starting compound: m-Methylbenzoate => 1,6-Dihydroxy-5-methylcyclohexa-2,4-dienecarboxylate. m-Methylbenzoate + NADH + Oxygen + H+ <=> 1,6-Dihydroxy-5-methylcyclohexa-2,4-dienecarboxylate + NAD+ (R05665, EC 1.14.12.-). Catalysed by benzoate/toluate 1,2-dioxygenase subunit alpha: benA; benzoate/toluate 1,2-dioxygenase subunit beta: benB; benzoate/toluate 1,2-dioxygenase reductase component: benC.
(8) 1,6-Dihydroxy-5-methylcyclohexa-2,4-dienecarboxylate => 2,3-Dihydroxytoluene. 1,6-Dihydroxy-5-methylcyclohexa-2,4-dienecarboxylate + NAD+ <=> 2,3-Dihydroxytoluene + CO2 + NADH + H+ (R05309, EC 1.3.1.-). Catalysed by dihydroxycyclohexadiene carboxylate dehydrogenase: benD.

[Benzene/toluene degradation, benzene => catechol / toluene => 3-methylcatechol (module M00547, complete in this genome)]
(1) Benzene => cis-1,2-Dihydrobenzene-1,2-diol. Benzene + Oxygen + NADH + H+ <=> cis-1,2-Dihydrobenzene-1,2-diol + NAD+ (R03543, EC 1.14.12.3). Catalysed by benzene/toluene/chlorobenzene dioxygenase subunit alpha: Bpet3738; benzene/toluene/chlorobenzene dioxygenase subunit beta: Bpet3739; benzene/toluene/chlorobenzene dioxygenase ferredoxin component: Bpet3740; benzene/toluene/chlorobenzene dioxygenase ferredoxin reductase component: Bpet3741.
(2) cis-1,2-Dihydrobenzene-1,2-diol => Catechol. cis-1,2-Dihydrobenzene-1,2-diol + NAD+ <=> Catechol + NADH + H+ (R00812, EC 1.3.1.19). Catalysed by cis-1,2-dihydrobenzene-1,2-diol/chlorobenzene dihydrodiol dehydrogenase: hcaB (Bpet3742).
(3) New starting compound: Toluene => Toluene-cis-dihydrodiol. Toluene + Oxygen + NADH + H+ <=> Toluene-cis-dihydrodiol + NAD+ (R03559, EC 1.14.12.11). Catalysed by benzene/toluene/chlorobenzene dioxygenase subunit alpha: Bpet3738; benzene/toluene/chlorobenzene dioxygenase subunit beta: Bpet3739; benzene/toluene/chlorobenzene dioxygenase ferredoxin component: Bpet3740; benzene/toluene/chlorobenzene dioxygenase ferredoxin reductase component: Bpet3741.
(4) Toluene-cis-dihydrodiol => 2,3-Dihydroxytoluene. Toluene-cis-dihydrodiol + NAD+ <=> 2,3-Dihydroxytoluene + NADH + H+ (R04088, EC 1.3.1.19). Catalysed by cis-1,2-dihydrobenzene-1,2-diol/chlorobenzene dihydrodiol dehydrogenase: hcaB.

[Catechol ortho-cleavage, catechol => 3-oxoadipate (module M00568, complete in this genome)]
(1) Catechol => cis,cis-Muconate. Catechol + Oxygen <=> cis,cis-Muconate (R00817, EC 1.13.11.1). Catalysed by catechol 1,2-dioxygenase: catA2 (Bpet1400).
(2) cis,cis-Muconate <=> (S)-5-Oxo-2,5-dihydrofuran-2-acetate (R06989, EC 5.5.1.1). Catalysed by muconate cycloisomerase: catB1 (Bpet1401), catB3 (Bpet3349), catB4 (Bpet3734).
(3) (S)-5-Oxo-2,5-dihydrofuran-2-acetate <=> 2-Oxo-2,3-dihydrofuran-5-acetate (R06990, EC 5.3.3.4). Catalysed by muconolactone D-isomerase: Bpet1390, catC (Bpet4530).
(4) 2-Oxo-2,3-dihydrofuran-5-acetate => 3-Oxoadipate. 2-Oxo-2,3-dihydrofuran-5-acetate + H2O <=> 3-Oxoadipate (R02991, EC 3.1.1.24). Catalysed by 3-oxoadipate enol-lactonase: Bpet1391, Bpet4532.

[Phthalate degradation, phthalate => protocatechuate (module M00623, complete in this genome)]
(1) Phthalate => cis-4,5-Dihydroxycyclohexa-1(6),2-diene-1,2-dicarboxylate. Phthalate + Oxygen + NADH + H+ <=> cis-4,5-Dihydroxycyclohexa-1(6),2-diene-1,2-dicarboxylate + NAD+ (R03630, EC 1.14.12.7). Catalysed by phthalate 4,5-dioxygenase: Bpet0252; phthalate 4,5-dioxygenase reductase component: Bpet0250.
(2) cis-4,5-Dihydroxycyclohexa-1(6),2-diene-1,2-dicarboxylate => 4,5-Dihydroxyphthalate. cis-4,5-Dihydroxycyclohexa-1(6),2-diene-1,2-dicarboxylate + NAD+ <=> 4,5-Dihydroxyphthalate + NADH + H+ (R05275, EC 1.3.1.64). Catalysed by phthalate 4,5-cis-dihydrodiol dehydrogenase: Bpet0249.
(3) 4,5-Dihydroxyphthalate => 3,4-Dihydroxybenzoate. 4,5-Dihydroxyphthalate <=> 3,4-Dihydroxybenzoate + CO2 (R01635, EC 4.1.1.55). Catalysed by 4,5-dihydroxyphthalate decarboxylase: Bpet0251.

[Xylene degradation, xylene => methylbenzoate (module M00537, partly present)]
(1) p-Xylene => 4-Methylbenzyl alcohol. Reaction R05288. No gene is listed for this step.
(2) 4-Methylbenzyl alcohol => p-Tolualdehyde. 4-Methylbenzyl alcohol + NAD+ <=> p-Tolualdehyde + NADH + H+ (R05282, EC 1.1.1.90). Catalysed by aryl-alcohol dehydrogenase: areB (Bpet1387).
(3) p-Tolualdehyde => Toluate. p-Tolualdehyde + NADP+ + H2O <=> Toluate + NADPH + H+ (R05289, EC 1.2.1.28). Catalysed by benzaldehyde dehydrogenase (NAD): Bpet1388.
(4) New starting compound: o-Xylene => 2-Methylbenzyl alcohol. Reaction R05442. No gene is listed for this step.
(5) 2-Methylbenzyl alcohol => 2-Methylbenzaldehyde. 2-Methylbenzyl alcohol + NAD+ <=> 2-Methylbenzaldehyde + NADH + H+ (R05348, EC 1.1.1.90). Catalysed by aryl-alcohol dehydrogenase: areB.
(6) 2-Methylbenzaldehyde => o-Toluate. 2-Methylbenzaldehyde + NADP+ + H2O <=> o-Toluate + NADPH + H+ (R05663, EC 1.2.1.28). Catalysed by benzaldehyde dehydrogenase (NAD): Bpet1388.
(7) New starting compound: m-Xylene => 3-Methylbenzyl alcohol. Reaction R05443. No gene is listed for this step.
(8) 3-Methylbenzyl alcohol => 3-Methylbenzaldehyde. 3-Methylbenzyl alcohol + NAD+ <=> 3-Methylbenzaldehyde + NADH + H+ (R05347, EC 1.1.1.90). Catalysed by aryl-alcohol dehydrogenase: areB.
(9) 3-Methylbenzaldehyde => m-Methylbenzoate. 3-Methylbenzaldehyde + NADP+ + H2O <=> m-Methylbenzoate + NADPH + H+ (R05664, EC 1.2.1.28). Catalysed by benzaldehyde dehydrogenase (NAD): Bpet1388.

[Toluene degradation, toluene => benzoate (module M00538, partly present)]
(1) Toluene => Benzyl alcohol. Reaction R02550. No gene is listed for this step.
(2) Benzyl alcohol => Benzaldehyde. Benzyl alcohol + NAD+ <=> Benzaldehyde + NADH + H+ (R01763, EC 1.1.1.90). Catalysed by aryl-alcohol dehydrogenase: areB.
(3) Benzaldehyde => Benzoate. Benzaldehyde + NAD+ + H2O <=> Benzoate + NADH + H+ (R01419, EC 1.2.1.28). Catalysed by benzaldehyde dehydrogenase (NAD): Bpet1388.

[Further reactions]
* 2-Hydroxymuconate <=> gamma-Oxalocrotonate (R03966, EC 5.3.2.6). Catalysed by 4-oxalocrotonate tautomerase: Bpet3009, Bpet3011, Bpet3129, Bpet3301.
* 2-Hydroxy-5-methyl-cis,cis-muconate <=> 2-Oxo-5-methyl-cis-muconate (R05389, EC 5.3.2.6). Catalysed by 4-oxalocrotonate tautomerase: Bpet3009, Bpet3011, Bpet3129, Bpet3301.
* trans-3-Hydroxycinnamate => trans-2,3-Dihydroxycinnamate. trans-3-Hydroxycinnamate + Oxygen + NADH + H+ <=> trans-2,3-Dihydroxycinnamate + H2O + NAD+ (R06787, EC 1.14.13.127). Catalysed by 3-(3-hydroxy-phenyl)propionate hydroxylase: Bpet0304, Bpet4008.
* 2-Hydroxy-6-ketononatrienedioate => 2-Hydroxy-2,4-pentadienoate. 2-Hydroxy-6-ketononatrienedioate + H2O <=> 2-Hydroxy-2,4-pentadienoate + Fumarate (R06789, EC 3.7.1.14). Catalysed by 2-hydroxy-6-oxonona-2,4-dienedioate hydrolase: Bpet1576.
* Naphthalene => cis-1,2-Dihydronaphthalene-1,2-diol. Naphthalene + Oxygen + NADH + H+ <=> cis-1,2-Dihydronaphthalene-1,2-diol + NAD+ (R02968, EC 1.14.12.12). Catalysed by naphthalene 1,2-dioxygenase ferredoxin component: Bpet2806.
* Succinate + 2-Hydroxy-2,4-pentadienoate => 2-Hydroxy-6-oxonona-2,4-diene-1,9-dioate. 2-Hydroxy-2,4-pentadienoate + Succinate <=> 2-Hydroxy-6-oxonona-2,4-diene-1,9-dioate + H2O (R02603, EC 3.7.1.14). Catalysed by 2-hydroxy-6-oxonona-2,4-dienedioate hydrolase: Bpet1576.
* 4-Methylcatechol => 3-Methyl-cis,cis-hexadienedioate. 4-Methylcatechol + Oxygen <=> 3-Methyl-cis,cis-hexadienedioate (R05299, EC 1.13.11.1). Catalysed by catechol 1,2-dioxygenase: catA2.
* 3-Methyl-cis,cis-hexadienedioate <=> 3-Methylmuconolactone (R09229, EC 5.5.1.1). Catalysed by muconate cycloisomerase: catB1, catB3, catB4.
* Toluate => cis-1,2-Dihydroxy-4-methylcyclohexa-3,5-diene-1-carboxylate. Toluate + Oxygen + NADPH + H+ <=> cis-1,2-Dihydroxy-4-methylcyclohexa-3,5-diene-1-carboxylate + NADP+ (R05291, EC 1.14.12.-). Catalysed by benzoate/toluate 1,2-dioxygenase subunit alpha: benA; benzoate/toluate 1,2-dioxygenase subunit beta: benB; benzoate/toluate 1,2-dioxygenase reductase component: benC.
* cis-1,2-Dihydroxy-4-methylcyclohexa-3,5-diene-1-carboxylate => 4-Methylcatechol. cis-1,2-Dihydroxy-4-methylcyclohexa-3,5-diene-1-carboxylate + NADP+ <=> 4-Methylcatechol + CO2 + NADPH + H+ (R05293, EC 1.3.1.67). Catalysed by dihydroxycyclohexadiene carboxylate dehydrogenase: benD.
* 3,4-Dihydroxybenzoate => 3-Carboxy-cis,cis-muconate. 3,4-Dihydroxybenzoate + Oxygen <=> 3-Carboxy-cis,cis-muconate (R01631, EC 1.13.11.3). Catalysed by protocatechuate 3,4-dioxygenase, alpha subunit: pcaG (Bpet0254); protocatechuate 3,4-dioxygenase, beta subunit: pcaH (Bpet0255).
* 3-Carboxy-cis,cis-muconate => 2-Carboxy-2,5-dihydro-5-oxofuran-2-acetate. 2-Carboxy-2,5-dihydro-5-oxofuran-2-acetate <=> 3-Carboxy-cis,cis-muconate (R03307, EC 5.5.1.2). Catalysed by 3-carboxy-cis,cis-muconate cycloisomerase: pcaB2 (Bpet0258), pcaB1 (Bpet3489).
* 2-Carboxy-2,5-dihydro-5-oxofuran-2-acetate => 2-Oxo-2,3-dihydrofuran-5-acetate. 2-Carboxy-2,5-dihydro-5-oxofuran-2-acetate <=> 2-Oxo-2,3-dihydrofuran-5-acetate + CO2 (R03470, EC 4.1.1.44). Catalysed by 4-carboxymuconolactone decarboxylase: pcaC2 (Bpet0257), Bpet0730, pcaC1 (Bpet1658), Bpet3902.
* Benzoate => (1R,6S)-1,6-Dihydroxycyclohexa-2,4-diene-1-carboxylate. Benzoate + NADPH + H+ + Oxygen <=> (1R,6S)-1,6-Dihydroxycyclohexa-2,4-diene-1-carboxylate + NADP+ (R05622, EC 1.14.12.10). Catalysed by benzoate/toluate 1,2-dioxygenase subunit alpha: benA; benzoate/toluate 1,2-dioxygenase subunit beta: benB; benzoate/toluate 1,2-dioxygenase reductase component: benC.
* 2-Hydroxy-6-keto-2,4-heptadienoate => Acetate + 2-Hydroxy-2,4-pentadienoate. 2-Hydroxy-2,4-pentadienoate + Acetate <=> 2-Hydroxy-6-keto-2,4-heptadienoate + H2O (R05138, EC 3.7.1.25). Catalysed by 2-hydroxy-6-oxohepta-2,4-dienoate hydrolase: Bpet3737.
* 3-Hydroxybenzaldehyde => 3-Hydroxybenzoate. 3-Hydroxybenzaldehyde + NAD+ + H2O <=> 3-Hydroxybenzoate + NADH + H+ (R07667, EC 1.2.1.28). Catalysed by benzaldehyde dehydrogenase (NAD): Bpet1388.
* Phenol => 4-Hydroxybenzoate. 4-Hydroxybenzoate <=> Phenol + CO2 (R01238, EC 4.1.1.61). Catalysed by flavin prenyltransferase: ubiX (Bpet4539).
* epsilon-Caprolactone => 6-Hydroxyhexanoic acid. epsilon-Caprolactone + H2O <=> 6-Hydroxyhexanoic acid (R03751, EC 3.1.1.17). Catalysed by gluconolactonase: Bpet0732, Bpet2682, Bpet4150.
* Styrene-cis-2,3-dihydrodiol => 3-Vinylcatechol. Styrene-cis-2,3-dihydrodiol + NAD+ <=> 3-Vinylcatechol + NADH + H+ (R05354, EC 1.3.1.19). Catalysed by cis-1,2-dihydrobenzene-1,2-diol/chlorobenzene dihydrodiol dehydrogenase: hcaB.
* 2,4-Dichlorophenol => 3,5-Dichlorocatechol. 2,4-Dichlorophenol + Oxygen + NADPH + H+ <=> 3,5-Dichlorocatechol + NADP+ + H2O (R03997, EC 1.14.13.20). Catalysed by 2,4-dichlorophenol 6-monooxygenase: Bpet1331.
* 1,4-Dichlorobenzene => 3,6-Dichloro-cis-1,2-dihydroxycyclohexa-3,5-diene. 1,4-Dichlorobenzene + Oxygen + NADH + H+ <=> 3,6-Dichloro-cis-1,2-dihydroxycyclohexa-3,5-diene + NAD+ (R05429, EC 1.14.12.26). Catalysed by benzene/toluene/chlorobenzene dioxygenase subunit alpha: Bpet3738; benzene/toluene/chlorobenzene dioxygenase subunit beta: Bpet3739; benzene/toluene/chlorobenzene dioxygenase ferredoxin component: Bpet3740; benzene/toluene/chlorobenzene dioxygenase ferredoxin reductase component: Bpet3741.
* 3,6-Dichloro-cis-1,2-dihydroxycyclohexa-3,5-diene => 3,6-Dichlorocatechol. 3,6-Dichloro-cis-1,2-dihydroxycyclohexa-3,5-diene + NAD+ <=> 3,6-Dichlorocatechol + NADH + H+ (R05397, EC 1.3.1.119). Catalysed by cis-1,2-dihydrobenzene-1,2-diol/chlorobenzene dihydrodiol dehydrogenase: hcaB.
* 2-Chloromaleylacetate => 2-Maleylacetate. 2-Chloromaleylacetate + NADH <=> 2-Maleylacetate + NAD+ + Cl- (R05355, EC 1.3.1.32). Catalysed by maleylacetate reductase: Bpet1538, Bpet3730, Bpet3752.
* 4-Chlorophenol => 4-Chlorocatechol. 4-Chlorophenol + Oxygen + NADPH + H+ <=> 4-Chlorocatechol + NADP+ + H2O (R05441, EC 1.14.13.20). Catalysed by 2,4-dichlorophenol 6-monooxygenase: Bpet1331.
* 3-(3-Hydroxyphenyl)propanoic acid => 3-(2,3-Dihydroxyphenyl)propanoate. 3-(3-Hydroxyphenyl)propanoic acid + Oxygen + NADH + H+ <=> 3-(2,3-Dihydroxyphenyl)propanoate + H2O + NAD+ (R06786, EC 1.14.13.127). Catalysed by 3-(3-hydroxy-phenyl)propionate hydroxylase: Bpet0304, Bpet4008.
* 1,2,4-Trichlorobenzene => 3,4,6-Trichloro-cis-1,2-dihydroxycyclohexa-3,5-diene. 1,2,4-Trichlorobenzene + NADH + H+ + Oxygen <=> 3,4,6-Trichloro-cis-1,2-dihydroxycyclohexa-3,5-diene + NAD+ (R06831, EC 1.14.12.26). Catalysed by benzene/toluene/chlorobenzene dioxygenase subunit alpha: Bpet3738; benzene/toluene/chlorobenzene dioxygenase subunit beta: Bpet3739; benzene/toluene/chlorobenzene dioxygenase ferredoxin component: Bpet3740; benzene/toluene/chlorobenzene dioxygenase ferredoxin reductase component: Bpet3741.
* 3,4,6-Trichloro-cis-1,2-dihydroxycyclohexa-3,5-diene => 3,4,6-Trichlorocatechol. 3,4,6-Trichloro-cis-1,2-dihydroxycyclohexa-3,5-diene + NAD+ <=> 3,4,6-Trichlorocatechol + NADH + H+ (R06832, EC 1.3.1.119). Catalysed by cis-1,2-dihydrobenzene-1,2-diol/chlorobenzene dihydrodiol dehydrogenase: hcaB.
* Chlorobenzene => 3-Chloro-cis-1,2-dihydroxycyclohexa-3,5-diene. Chlorobenzene + Oxygen + NADH + H+ <=> 3-Chloro-cis-1,2-dihydroxycyclohexa-3,5-diene + NAD+ (R06856, EC 1.14.12.26). Catalysed by benzene/toluene/chlorobenzene dioxygenase subunit alpha: Bpet3738; benzene/toluene/chlorobenzene dioxygenase subunit beta: Bpet3739; benzene/toluene/chlorobenzene dioxygenase ferredoxin component: Bpet3740; benzene/toluene/chlorobenzene dioxygenase ferredoxin reductase component: Bpet3741.
* 3-Chloro-cis-1,2-dihydroxycyclohexa-3,5-diene => 3-Chlorocatechol. 3-Chloro-cis-1,2-dihydroxycyclohexa-3,5-diene + NAD+ <=> 3-Chlorocatechol + NADH + H+ (R06857, EC 1.3.1.119). Catalysed by cis-1,2-dihydrobenzene-1,2-diol/chlorobenzene dihydrodiol dehydrogenase: hcaB.
* 1-Methylnaphthalene => cis-1,2-Dihydroxy-1,2-dihydro-8-methylnaphthalene. 1-Methylnaphthalene + Oxygen + NADH + H+ <=> cis-1,2-Dihydroxy-1,2-dihydro-8-methylnaphthalene + NAD+ (R06909, EC 1.14.12.12). Catalysed by naphthalene 1,2-dioxygenase ferredoxin component: Bpet2806.
* 1-Hydroxymethylnaphthalene => 1-Naphthaldehyde. 1-Hydroxymethylnaphthalene + NAD+ <=> 1-Naphthaldehyde + NADH + H+ (R06917, EC 1.1.1.1). Catalysed by S-(hydroxymethyl)glutathione dehydrogenase / alcohol dehydrogenase: Bpet0155.
* (2-Naphthyl)methanol => 2-Naphthaldehyde. (2-Naphthyl)methanol + NAD+ <=> 2-Naphthaldehyde + NADH + H+ (R06927, EC 1.1.1.1). Catalysed by S-(hydroxymethyl)glutathione dehydrogenase / alcohol dehydrogenase: Bpet0155.
* Nitrobenzene => Catechol. Nitrobenzene + Oxygen + NADH + H+ <=> Catechol + Nitrite + NAD+ (R07706, EC 1.14.12.23). Catalysed by naphthalene 1,2-dioxygenase ferredoxin component: Bpet2806.
* 2-Bromomaleylacetate => 2-Maleylacetate. 2-Bromomaleylacetate + NADH + H+ <=> 2-Maleylacetate + NAD+ + Bromide (R07781, EC 1.3.1.32). Catalysed by maleylacetate reductase: Bpet1538, Bpet3730, Bpet3752.
* 2-Fluorobenzoate => 6-Fluorocyclohexadiene-cis,cis-1,2-diol-1-carboxylate. 2-Fluorobenzoate + NADH + H+ + Oxygen <=> 6-Fluorocyclohexadiene-cis,cis-1,2-diol-1-carboxylate + NAD+ (R08101, EC 1.14.12.10). Catalysed by benzoate/toluate 1,2-dioxygenase subunit alpha: benA; benzoate/toluate 1,2-dioxygenase subunit beta: benB; benzoate/toluate 1,2-dioxygenase reductase component: benC.
* 3-Fluorobenzoate => 5-Fluorocyclohexadiene-cis,cis-1,2-diol-1-carboxylate. 3-Fluorobenzoate + NADH + H+ + Oxygen <=> 5-Fluorocyclohexadiene-cis,cis-1,2-diol-1-carboxylate + NAD+ (R08109, EC 1.14.12.10). Catalysed by benzoate/toluate 1,2-dioxygenase subunit alpha: benA; benzoate/toluate 1,2-dioxygenase subunit beta: benB; benzoate/toluate 1,2-dioxygenase reductase component: benC.
* 5-Fluorocyclohexadiene-cis,cis-1,2-diol-1-carboxylate => 4-Fluorocatechol. 5-Fluorocyclohexadiene-cis,cis-1,2-diol-1-carboxylate + NAD+ <=> 4-Fluorocatechol + NADH + CO2 + H+ (R08112, EC 1.3.1.25). Catalysed by dihydroxycyclohexadiene carboxylate dehydrogenase: benD.
* 4-Fluorobenzoate => 4-Fluorocyclohexadiene-cis,cis-1,2-diol-1-carboxylate. 4-Fluorobenzoate + NADH + H+ + Oxygen <=> 4-Fluorocyclohexadiene-cis,cis-1,2-diol-1-carboxylate + NAD+ (R08110, EC 1.14.12.10). Catalysed by benzoate/toluate 1,2-dioxygenase subunit alpha: benA; benzoate/toluate 1,2-dioxygenase subunit beta: benB; benzoate/toluate 1,2-dioxygenase reductase component: benC.
* 4-Fluorocyclohexadiene-cis,cis-1,2-diol-1-carboxylate => 4-Fluorocatechol. 4-Fluorocyclohexadiene-cis,cis-1,2-diol-1-carboxylate + NAD+ <=> 4-Fluorocatechol + NADH + CO2 + H+ (R08113, EC 1.3.1.25). Catalysed by dihydroxycyclohexadiene carboxylate dehydrogenase: benD.
* 2,4-Dinitrotoluene => 4-Methyl-5-nitrocatechol. 2,4-Dinitrotoluene + NADH + Oxygen + H+ <=> 4-Methyl-5-nitrocatechol + NAD+ + Nitrite (R09233, EC 1.14.12.24). Catalysed by naphthalene 1,2-dioxygenase ferredoxin component: Bpet2806.

[Modules complete in this genome]
* Benzene/toluene degradation, benzene => catechol / toluene => 3-methylcatechol (M00547)
* Benzoate degradation, benzoate => catechol / methylbenzoate => methylcatechol (M00551)
* Catechol ortho-cleavage, catechol => 3-oxoadipate (M00568)
* Phthalate degradation, phthalate => protocatechuate (M00623)
